iCN718 strain model 1455315.5: Oxidative phosphorylation
Organism: Acinetobacter baumannii strain 1455315.5
7 reactions and 30 genes.

1. NADH dehydrogenase (ubiquinone-8 )
   H+ + NADH + Ubiquinone-8 => NAD+ + Ubiquinol-8  (cytosol)
   Genes: (ABAYE3048 and ABAYE3049 and ABAYE3050 and ABAYE3051 and ABAYE3052 and ABAYE3053 and ABAYE3054 and ABAYE3055 and ABAYE3056 and ABAYE3057 and ABAYE3058 and ABAYE3059 and ABAYE3060) and (ABAYE0977 or ABAYE1736)

2. NADH dehydrogenase (menaquinone-8 & 0 protons)
   H+ + Menaquinone 8 + NADH => Menaquinol 8 + NAD+  (cytosol)
   Genes: (ABAYE3048 and ABAYE3049 and ABAYE3050 and ABAYE3051 and ABAYE3052 and ABAYE3053 and ABAYE3054 and ABAYE3055 and ABAYE3056 and ABAYE3057 and ABAYE3058 and ABAYE3059 and ABAYE3060) and (ABAYE0977 or ABAYE1736)

3. NADH dehydrogenase (demethylmenaquinone-8 & 0 protons)
   2-Demethylmenaquinone 8 + H+ + NADH => 2-Demethylmenaquinol 8 + NAD+  (cytosol)
   Genes: (ABAYE3048 and ABAYE3049 and ABAYE3050 and ABAYE3051 and ABAYE3052 and ABAYE3053 and ABAYE3054 and ABAYE3055 and ABAYE3056 and ABAYE3057 and ABAYE3058 and ABAYE3059 and ABAYE3060) and (ABAYE0977 or ABAYE1736)

4. Succinate dehyrdogenase
   FADH2 + Ubiquinone-8 => FAD + Ubiquinol-8  (cytosol)
   Genes: ABAYE0774 and ABAYE0775 and ABAYE0776 and sdhB

5. Cytochrome oxidase bd (ubiquinol-8: 2 protons)
   2 H+ [cytosol] + 0.5 O2 [cytosol] + Ubiquinol-8 [cytosol] => H2O [cytosol] + 2 H+ [extracellular space] + Ubiquinone-8 [cytosol]
   Genes: ABAYE1385 and ABAYE1386 and ABAYE1387 and ABAYE1388 and ABAYE1389 and ((ABAYE1636 and ABAYE1637) or (ABAYE2219 and ABAYE2220))

6. Inorganic diphosphatase, EC 3.6.1.1
   H2O + Diphosphate => H+ + 2 Phosphate  (cytosol)
   Genes: ABAYE3675

7. Polyphosphate kinase
   ATP C10H12N5O13P3 + Phosphate <=> ADP C10H12N5O10P2 + Diphosphate  (cytosol)
   Genes: ABAYE2803

Genes: ABAYE3048, ABAYE3049, ABAYE3050, ABAYE3051, ABAYE3052, ABAYE3053, ABAYE3054, ABAYE3055, ABAYE3056, ABAYE3057, ABAYE3058, ABAYE3059, ABAYE3060, ABAYE0977, ABAYE1736, ABAYE0774, ABAYE0775, ABAYE0776, sdhB, ABAYE1385, ABAYE1386, ABAYE1387, ABAYE1388, ABAYE1389, ABAYE1636, ABAYE1637, ABAYE2219, ABAYE2220, ABAYE3675, ABAYE2803